Riboflavin metabolism in an organism or community that the file does not name
Subsystem of model_acidophilus_test (BioSystemsUM/biomeneco), a genome-scale metabolic model of an organism or community that the file does not name. It holds 30 reactions.

1. Reduced FMN + NAD+ <=> FMN + NADH + H+ (R05705_in), EC 1.5.1.39, 1.5.1.36, 1.5.1.42, 1.5.1.41
   NAD+ + Reduced FMN <=> H+ + NADH + FMN  (inside)

2. FMN + H2O <=> Riboflavin + Orthophosphate (R00548_in), EC 3.1.3.102, 3.1.3.2
   H2O + FMN <=> Riboflavin + Orthophosphate  (inside)

3. Reduced riboflavin + NADP+ <=> Riboflavin + NADPH + H+ (R05707_in), EC 1.5.1.30, 1.5.1.41
   Reduced riboflavin + NADP+ <=> H+ + Riboflavin + NADPH  (inside)

4. Riboflavin + H2O <=> Ribitol + Lumichrome (R01732_in), EC 3.5.99.1
   H2O + Riboflavin <=> Ribitol + Lumichrome  (inside)

5. D-Glucose 1-phosphate + Riboflavin <=> D-Glucose + FMN (R00550_in), EC 2.7.1.42
   D-Glucose 1-phosphate + Riboflavin <=> D-Glucose + FMN  (inside)

6. ATP + FMN <=> Diphosphate + FAD (R00161_in), EC 2.7.7.2
   ATP + FMN <=> Diphosphate + FAD  (inside)

7. Reduced FMN + NADP+ <=> FMN + NADPH + H+ (R05706_in), EC 1.5.1.39, 1.5.1.38
   NADP+ + Reduced FMN <=> H+ + NADPH + FMN  (inside)

8. FAD + H2O <=> AMP + FMN (R00160_in), EC 3.6.1.9, 3.6.1.18
   H2O + FAD <=> AMP + FMN  (inside)

9. ATP + Riboflavin <=> ADP + FMN (R00549_in), EC 2.7.1.26
   Riboflavin + ATP <=> ADP + FMN  (inside)

10. CTP + Riboflavin <=> CDP + FMN (R08574_in), EC 2.7.1.161
   Riboflavin + CTP <=> CDP + FMN  (inside)

11. Reduced riboflavin + NAD+ <=> Riboflavin + NADH + H+ (R09750_in), EC 1.5.1.36, 1.5.1.41
   Reduced riboflavin + NAD+ <=> H+ + Riboflavin + NADH  (inside)

12. 2 6,7-Dimethyl-8-(D-ribityl)lumazine <=> Riboflavin + 5-Amino-6-(1-D-ribitylamino)uracil (R00066_in), EC 2.5.1.9
   2 6,7-Dimethyl-8-(D-ribityl)lumazine <=> Riboflavin + 5-Amino-6-(1-D-ribitylamino)uracil  (inside)

13. 5-Amino-6-(5'-phospho-D-ribitylamino)uracil + H2O <=> 5-Amino-6-(1-D-ribitylamino)uracil + Orthophosphate (R07280_in), EC 3.1.3.104
   H2O + 5-Amino-6-(5'-phospho-D-ribitylamino)uracil <=> 5-Amino-6-(1-D-ribitylamino)uracil + Orthophosphate  (inside)

14. 5-Amino-6-(1-D-ribitylamino)uracil + L-3,4-Dihydroxybutan-2-one 4-phosphate <=> 6,7-Dimethyl-8-(D-ribityl)lumazine + 2 H2O + Orthophosphate (R04457_in), EC 2.5.1.78
   5-Amino-6-(1-D-ribitylamino)uracil + L-3,4-Dihydroxybutan-2-one 4-phosphate <=> 2 H2O + 6,7-Dimethyl-8-(D-ribityl)lumazine + Orthophosphate  (inside)

15. 6,7-Dimethyl-8-(D-ribityl)lumazine <=> 7-Hydroxy-6-methyl-8-ribityllumazine (R04458_in)
   6,7-Dimethyl-8-(D-ribityl)lumazine <=> 7-Hydroxy-6-methyl-8-ribityllumazine  (inside)

16. FAD + NADPH + H+ <=> FADH2 + NADP+ (R09520_in), EC 1.5.1.45, 1.5.1.30
   H+ + NADPH + FAD <=> NADP+ + FADH2  (inside)

17. FADH2 + NAD+ <=> FAD + NADH + H+ (R09748_in), EC 1.5.1.36, 1.5.1.45, 1.5.1.37
   NAD+ + FADH2 <=> H+ + FAD + NADH  (inside)

18. Dimethylallyl diphosphate + H2O <=> Dimethylallyl phosphate + Orthophosphate (R12896_in)
   H2O + Dimethylallyl diphosphate <=> Dimethylallyl phosphate + Orthophosphate  (inside)

19. Dimethylallyl phosphate + Reduced FMN <=> Prenylated FMNH2 + Orthophosphate (R11225_in), EC 2.5.1.129
   Dimethylallyl phosphate + Reduced FMN <=> Prenylated FMNH2 + Orthophosphate  (inside)

20. Prenol + ATP <=> Dimethylallyl phosphate + ADP (R12897_in)
   ATP + Prenol <=> Dimethylallyl phosphate + ADP  (inside)

21. GTP + 4 H2O <=> Formate + 2,5-Diamino-6-(5-phospho-D-ribosylamino)pyrimidin-4(3H)-one + 2 Orthophosphate (R00425_in), EC 3.5.4.25
   4 H2O + GTP <=> Formate + 2,5-Diamino-6-(5-phospho-D-ribosylamino)pyrimidin-4(3H)-one + 2 Orthophosphate  (inside)

22. 2-Amino-5-formylamino-6-(5-phospho-D-ribosylamino)pyrimidin-4(3H)-one + H2O <=> 2,5-Diamino-6-(5-phospho-D-ribosylamino)pyrimidin-4(3H)-one + Formate (R09374_in), EC 3.5.1.102
   H2O + 2-Amino-5-formylamino-6-(5-phospho-D-ribosylamino)pyrimidin-4(3H)-one <=> Formate + 2,5-Diamino-6-(5-phospho-D-ribosylamino)pyrimidin-4(3H)-one  (inside)

23. D-Ribulose 5-phosphate <=> L-3,4-Dihydroxybutan-2-one 4-phosphate + Formate (R07281_in), EC 4.1.99.12
   D-Ribulose 5-phosphate <=> Formate + L-3,4-Dihydroxybutan-2-one 4-phosphate  (inside)

24. 2,5-Diamino-6-(5-phospho-D-ribosylamino)pyrimidin-4(3H)-one + NADPH + H+ <=> 2,5-Diamino-6-(5-phospho-D-ribitylamino)pyrimidin-4(3H)-one + NADP+ (R09376_in), EC 1.1.1.302
   H+ + NADPH + 2,5-Diamino-6-(5-phospho-D-ribosylamino)pyrimidin-4(3H)-one <=> NADP+ + 2,5-Diamino-6-(5-phospho-D-ribitylamino)pyrimidin-4(3H)-one  (inside)

25. 2,5-Diamino-6-(5-phospho-D-ribitylamino)pyrimidin-4(3H)-one + H2O <=> 5-Amino-6-(5'-phospho-D-ribitylamino)uracil + Ammonia (R09377_in)
   H2O + 2,5-Diamino-6-(5-phospho-D-ribitylamino)pyrimidin-4(3H)-one <=> Ammonia + 5-Amino-6-(5'-phospho-D-ribitylamino)uracil  (inside)

26. 5-Amino-6-(5'-phospho-D-ribitylamino)uracil + NADP+ <=> 5-Amino-6-(5'-phosphoribosylamino)uracil + NADPH + H+ (R03458_in), EC 1.1.1.193
   5-Amino-6-(5'-phospho-D-ribitylamino)uracil + NADP+ <=> H+ + 5-Amino-6-(5'-phosphoribosylamino)uracil + NADPH  (inside)

27. 2,5-Diamino-6-(5-phospho-D-ribosylamino)pyrimidin-4(3H)-one + H2O <=> 5-Amino-6-(5'-phosphoribosylamino)uracil + Ammonia (R03459_in), EC 3.5.4.26
   H2O + 2,5-Diamino-6-(5-phospho-D-ribosylamino)pyrimidin-4(3H)-one <=> Ammonia + 5-Amino-6-(5'-phosphoribosylamino)uracil  (inside)

28. 2,5-Diamino-6-(5-phospho-D-ribosylamino)pyrimidin-4(3H)-one + NADH + H+ <=> 2,5-Diamino-6-(5-phospho-D-ribitylamino)pyrimidin-4(3H)-one + NAD+ (R09375_in), EC 1.1.1.302
   H+ + NADH + 2,5-Diamino-6-(5-phospho-D-ribosylamino)pyrimidin-4(3H)-one <=> NAD+ + 2,5-Diamino-6-(5-phospho-D-ribitylamino)pyrimidin-4(3H)-one  (inside)

29. Reduced FMN + Oxygen <=> Dimethylbenzimidazole + D-Erythrose 4-phosphate + H2O (R09083_in), EC 1.13.11.79
   Oxygen + Reduced FMN <=> H2O + Dimethylbenzimidazole + D-Erythrose 4-phosphate  (inside)

30. GTP + 3 H2O <=> 2-Amino-5-formylamino-6-(5-phospho-D-ribosylamino)pyrimidin-4(3H)-one + 2 Orthophosphate (R07306_in), EC 3.5.4.29
   3 H2O + GTP <=> 2-Amino-5-formylamino-6-(5-phospho-D-ribosylamino)pyrimidin-4(3H)-one + 2 Orthophosphate  (inside)